Pathway: Microbial metabolism in diverse environments - Bacillus thuringiensis serovar kurstaki HD-1 (part 1 of 2)
KEGG pathway bthi01120
Organism: Bacillus thuringiensis serovar kurstaki HD-1 (Prokaryotes > Bacteria > Bacilli > Bacillus)
The steps and any description are KEGG's general ones. This genome's genes are matched to them by orthology.
Class: Pathway map

[Pentose phosphate pathway (Pentose phosphate cycle) (module M00004, complete in this genome)]
Step 1: beta-D-Glucose 6-phosphate <=> D-Glucono-1,5-lactone 6-phosphate. beta-D-Glucose 6-phosphate + NADP+ <=> D-Glucono-1,5-lactone 6-phosphate + NADPH + H+ (R02736, EC 1.1.1.363, 1.1.1.49). Catalysed by glucose-6-phosphate 1-dehydrogenase: BTK_17900. Alternatively: beta-D-Glucose 6-phosphate + NAD+ <=> D-Glucono-1,5-lactone 6-phosphate + NADH + H+ (R10907, EC 1.1.1.363). Catalysed by glucose-6-phosphate 1-dehydrogenase: BTK_17900.
Step 2: D-Glucono-1,5-lactone 6-phosphate <=> 6-Phospho-D-gluconate. D-Glucono-1,5-lactone 6-phosphate + H2O <=> 6-Phospho-D-gluconate (R02035, EC 3.1.1.31). Catalysed by 6-phosphogluconolactonase: BTK_17870.
Step 3: 6-Phospho-D-gluconate <=> D-Ribulose 5-phosphate. 6-Phospho-D-gluconate + NADP+ <=> D-Ribulose 5-phosphate + CO2 + NADPH + H+ (R01528, EC 1.1.1.44). Catalysed by 6-phosphogluconate dehydrogenase: BTK_12460, BTK_17890. Alternatively: 6-Phospho-D-gluconate + NAD+ <=> D-Ribulose 5-phosphate + CO2 + NADH + H+ (R10221, EC 1.1.1.343). Catalysed by 6-phosphogluconate dehydrogenase: BTK_12460, BTK_17890.
Step 4: D-Ribulose 5-phosphate <=> D-Xylulose 5-phosphate (R01529, EC 5.1.3.1). Catalysed by ribulose-phosphate 3-epimerase: BTK_20400.
Step 5: From the product of step 3: D-Ribulose 5-phosphate <=> D-Ribose 5-phosphate. D-Ribose 5-phosphate <=> D-Ribulose 5-phosphate (R01056, EC 5.3.1.6). Catalysed by ribose 5-phosphate isomerase A: BTK_15825; ribose 5-phosphate isomerase B: BTK_28150.
Step 6: D-Ribose 5-phosphate + D-Xylulose 5-phosphate <=> Sedoheptulose 7-phosphate + D-Glyceraldehyde 3-phosphate. Sedoheptulose 7-phosphate + D-Glyceraldehyde 3-phosphate <=> D-Ribose 5-phosphate + D-Xylulose 5-phosphate (R01641, EC 2.2.1.1). Catalysed by transketolase: BTK_17895, BTK_19545.
Step 7: Sedoheptulose 7-phosphate + D-Glyceraldehyde 3-phosphate <=> D-Erythrose 4-phosphate + D-Fructose 6-phosphate (R08575, EC 2.2.1.2). Catalysed by transaldolase: BTK_03790, BTK_17885.
Step 8: D-Erythrose 4-phosphate + D-Xylulose 5-phosphate <=> D-Fructose 6-phosphate + D-Glyceraldehyde 3-phosphate. D-Fructose 6-phosphate + D-Glyceraldehyde 3-phosphate <=> D-Erythrose 4-phosphate + D-Xylulose 5-phosphate (R01067, EC 2.2.1.1). Catalysed by transketolase: BTK_17895, BTK_19545.
Step 9: D-Fructose 6-phosphate <=> alpha-D-Glucose 6-phosphate. alpha-D-Glucose 6-phosphate <=> D-Fructose 6-phosphate (R13199, EC 5.3.1.9). Catalysed by glucose-6-phosphate isomerase: pgi (BTK_25610).
Step 10: alpha-D-Glucose 6-phosphate <=> beta-D-Glucose 6-phosphate (R02739, EC 5.3.1.9). Catalysed by glucose-6-phosphate isomerase: pgi.

[Methylcitrate cycle (module M00982, complete in this genome)]
Step 1: Oxaloacetate + Propanoyl-CoA <=> 2-Methylcitrate. 2-Methylcitrate + CoA <=> Propanoyl-CoA + Oxaloacetate + H2O (R00931, EC 2.3.3.5). Catalysed by 2-methylcitrate synthase: BTK_24110.
Step 2: 2-Methylcitrate <=> 2-Methyl-trans-aconitate. Reaction R11263. No gene is listed for this step.
Step 3: 2-Methyl-trans-aconitate <=> (Z)-But-2-ene-1,2,3-tricarboxylate. Reaction R11264. No gene is listed for this step.
- Alternative to steps 2-3: 2-Methylcitrate <=> (Z)-But-2-ene-1,2,3-tricarboxylate. 2-Methylcitrate <=> (Z)-But-2-ene-1,2,3-tricarboxylate + H2O (R04424, EC 4.2.1.79). Catalysed by 2-methylcitrate dehydratase: prpD (BTK_12775).
Step 4: (Z)-But-2-ene-1,2,3-tricarboxylate <=> (2S,3R)-3-Hydroxybutane-1,2,3-tricarboxylate. (2S,3R)-3-Hydroxybutane-1,2,3-tricarboxylate <=> (Z)-But-2-ene-1,2,3-tricarboxylate + H2O (R04425, EC 4.2.1.99). Catalysed by aconitate hydratase A / 2-methylisocitrate dehydratase: BTK_19140.
Step 5: (2S,3R)-3-Hydroxybutane-1,2,3-tricarboxylate <=> Succinate. (2S,3R)-3-Hydroxybutane-1,2,3-tricarboxylate <=> Pyruvate + Succinate (R00409, EC 4.1.3.30). Catalysed by isocitrate/methylisocitrate lyase: BTK_06480; methylisocitrate lyase: BTK_12780.
Step 6: Succinate <=> Fumarate. Quinone + Succinate <=> Hydroquinone + Fumarate (R02164, EC 1.3.5.1). Catalysed by succinate dehydrogenase flavoprotein subunit: sdhA (BTK_23705); succinate dehydrogenase iron-sulfur subunit: sdhB (BTK_23700); succinate dehydrogenase cytochrome b subunit: BTK_23710.
Step 7: Fumarate <=> (S)-Malate. (S)-Malate <=> Fumarate + H2O (R01082, EC 4.2.1.2). Catalysed by fumarate hydratase, class I: BTK_02825; fumarate hydratase, class II: fumC (BTK_09905).
Step 8: (S)-Malate <=> Oxaloacetate. (S)-Malate + NAD+ <=> Oxaloacetate + NADH + H+ (R00342, EC 1.1.1.37). Catalysed by malate dehydrogenase: BTK_24100. Alternatively: (S)-Malate + Quinone <=> Oxaloacetate + Hydroquinone (R00361, EC 1.1.5.4). Catalysed by malate dehydrogenase (quinone): BTK_14925.

[Phosphate acetyltransferase-acetate kinase pathway, acetyl-CoA => acetate (module M00579, complete in this genome)]
Step 1: Acetyl-CoA <=> Acetyl phosphate. Acetyl-CoA + Orthophosphate <=> CoA + Acetyl phosphate (R00230, EC 2.3.1.8). Catalysed by phosphate acetyltransferase: eutD (BTK_28585).
Step 2: Acetyl phosphate <=> Acetate. ATP + Acetate <=> ADP + Acetyl phosphate (R00315, EC 2.7.2.1). Catalysed by acetate kinase: BTK_24340.

[Reductive pentose phosphate cycle (Calvin cycle) (module M00165, partly present)]
Step 1: CO2 + D-Ribulose 1,5-bisphosphate <=> 3-Phospho-D-glycerate. Reaction R00024. No gene is listed for this step.
Step 2: 3-Phospho-D-glycerate <=> 3-Phospho-D-glyceroyl phosphate. ATP + 3-Phospho-D-glycerate <=> ADP + 3-Phospho-D-glyceroyl phosphate (R01512, EC 2.7.2.3). Catalysed by phosphoglycerate kinase: pgk (BTK_27100).
Step 3: 3-Phospho-D-glyceroyl phosphate <=> D-Glyceraldehyde 3-phosphate. D-Glyceraldehyde 3-phosphate + Orthophosphate + NAD+ <=> 3-Phospho-D-glyceroyl phosphate + NADH + H+ (R01061, EC 1.2.1.12, 1.2.1.59). Catalysed by glyceraldehyde 3-phosphate dehydrogenase (phosphorylating): BTK_27105; glyceraldehyde-3-phosphate dehydrogenase (NAD(P)+) (phosphorylating): BTK_24050. Alternatively: D-Glyceraldehyde 3-phosphate + Orthophosphate + NADP+ <=> 3-Phospho-D-glyceroyl phosphate + NADPH + H+ (R01063, EC 1.2.1.59). Catalysed by glyceraldehyde-3-phosphate dehydrogenase (NAD(P)+) (phosphorylating): BTK_24050.
Step 4: D-Glyceraldehyde 3-phosphate <=> Glycerone phosphate (R01015, EC 5.3.1.1). Catalysed by triosephosphate isomerase (TIM): tpiA (BTK_27095).
Step 5: D-Glyceraldehyde 3-phosphate + Glycerone phosphate <=> D-Fructose 1,6-bisphosphate. D-Fructose 1,6-bisphosphate <=> Glycerone phosphate + D-Glyceraldehyde 3-phosphate (R01068, EC 4.1.2.13). Catalysed by fructose-bisphosphate aldolase, class II: BTK_28250.
Step 6: D-Fructose 1,6-bisphosphate <=> D-Fructose 6-phosphate. D-Fructose 1,6-bisphosphate + H2O <=> D-Fructose 6-phosphate + Orthophosphate (R00762, EC 3.1.3.11). Catalysed by fructose-1,6-bisphosphatase II: BTK_26340, glpX (BTK_28235).
Step 7: D-Fructose 6-phosphate + D-Glyceraldehyde 3-phosphate <=> D-Erythrose 4-phosphate + D-Xylulose 5-phosphate. Reaction R01067 (BTK_17895, BTK_19545), as in step 8 of module M00004.
Step 8: D-Erythrose 4-phosphate + Glycerone phosphate <=> Sedoheptulose 1,7-bisphosphate. Sedoheptulose 1,7-bisphosphate <=> Glycerone phosphate + D-Erythrose 4-phosphate (R01829, EC 4.1.2.13). Catalysed by fructose-bisphosphate aldolase, class II: BTK_28250.
Step 9: From the product of step 7: D-Erythrose 4-phosphate + D-Fructose 6-phosphate <=> Sedoheptulose 7-phosphate + D-Glyceraldehyde 3-phosphate. Reaction R08575 (BTK_03790, BTK_17885), as in step 7 of module M00004.
Step 10: From the product of step 8: Sedoheptulose 1,7-bisphosphate <=> Sedoheptulose 7-phosphate. Reaction R01845. No gene is listed for this step.
Step 11: Sedoheptulose 7-phosphate + D-Glyceraldehyde 3-phosphate <=> D-Ribose 5-phosphate + D-Xylulose 5-phosphate. Reaction R01641 (BTK_17895, BTK_19545), as in step 6 of module M00004.
Step 12: D-Ribose 5-phosphate <=> D-Ribulose 5-phosphate. Reaction R01056 (BTK_15825, BTK_28150), as in step 5 of module M00004.
Step 13: From the product of step 11: D-Xylulose 5-phosphate <=> D-Ribulose 5-phosphate. Reaction R01529 (BTK_20400), as in step 4 of module M00004.
Step 14: D-Ribulose 5-phosphate <=> D-Ribulose 1,5-bisphosphate. Reaction R01523. No gene is listed for this step.

[Reductive citrate cycle (Arnon-Buchanan cycle) (module M00173, partly present)]
Step 1: Acetyl-CoA <=> Pyruvate. 2 Reduced ferredoxin + Acetyl-CoA + CO2 + 2 H+ <=> 2 Oxidized ferredoxin + Pyruvate + CoA (R01196, EC 1.2.7.11). Catalysed by 2-oxoglutarate/2-oxoacid ferredoxin oxidoreductase subunit alpha: BTK_19965; 2-oxoglutarate/2-oxoacid ferredoxin oxidoreductase subunit beta: BTK_19960.
Step 2: Pyruvate <=> Phosphoenolpyruvate. Reaction R00199 or R00206. No gene is listed for this step.
Step 3: Phosphoenolpyruvate <=> Oxaloacetate. Reaction R00345. No gene is listed for this step.
- Alternative to steps 2-3: Pyruvate <=> Oxaloacetate. ATP + Pyruvate + HCO3- <=> ADP + Orthophosphate + Oxaloacetate (R00344, EC 6.4.1.1). Catalysed by pyruvate carboxylase: BTK_20835.
Step 4: Oxaloacetate <=> (S)-Malate. Reaction R00342 (BTK_24100), as in step 8 of module M00982.
Step 5: (S)-Malate <=> Fumarate. Reaction R01082 (BTK_02825, fumC), as in step 7 of module M00982.
Step 6: Fumarate <=> Succinate. Reaction R02164 (sdhA, sdhB, BTK_23710), as in step 6 of module M00982.
Step 7: Succinate <=> Succinyl-CoA. ATP + Succinate + CoA <=> ADP + Orthophosphate + Succinyl-CoA (R00405, EC 6.2.1.5). Catalysed by succinyl-CoA synthetase alpha subunit: BTK_20260; succinyl-CoA synthetase beta subunit: sucC (BTK_20265).
Step 8: Succinyl-CoA <=> 2-Oxoglutarate. 2 Reduced ferredoxin + Succinyl-CoA + CO2 + 2 H+ <=> 2 Oxidized ferredoxin + 2-Oxoglutarate + CoA (R01197, EC 1.2.7.11, 1.2.7.3). Catalysed by 2-oxoglutarate/2-oxoacid ferredoxin oxidoreductase subunit alpha: BTK_19965; 2-oxoglutarate/2-oxoacid ferredoxin oxidoreductase subunit beta: BTK_19960.
Step 9: 2-Oxoglutarate <=> Isocitrate. Isocitrate + NADP+ <=> 2-Oxoglutarate + CO2 + NADPH + H+ (R00267, EC 1.1.1.42). Catalysed by isocitrate dehydrogenase: BTK_24105.
Step 10: Isocitrate <=> cis-Aconitate. Isocitrate <=> cis-Aconitate + H2O (R01900, EC 4.2.1.3). Catalysed by aconitate hydratase: BTK_19140.
Step 11: cis-Aconitate <=> Citrate. Citrate <=> cis-Aconitate + H2O (R01325, EC 4.2.1.3). Catalysed by aconitate hydratase: BTK_19140.
Step 12: Citrate <=> (3S)-Citryl-CoA. Reaction R01322. No gene is listed for this step.
Step 13: (3S)-Citryl-CoA <=> Oxaloacetate + Acetyl-CoA. Reaction R00354. No gene is listed for this step.

[Assimilatory sulfate reduction, sulfate => H2S (module M00176, partly present)]
Step 1: Sulfate <=> Adenylyl sulfate. ATP + Sulfate <=> Diphosphate + Adenylyl sulfate (R00529, EC 2.7.7.4). Catalysed by sulfate adenylyltransferase: sat (BTK_08405).
Step 2: Adenylyl sulfate <=> 3'-Phosphoadenylyl sulfate. ATP + Adenylyl sulfate <=> ADP + 3'-Phosphoadenylyl sulfate (R00509, EC 2.7.1.25). Catalysed by adenylylsulfate kinase: BTK_08410.
Step 3: 3'-Phosphoadenylyl sulfate <=> Sulfite. Thioredoxin + 3'-Phosphoadenylyl sulfate <=> Thioredoxin disulfide + Sulfite + Adenosine 3',5'-bisphosphate (R02021, EC 1.8.4.8). Catalysed by phosphoadenosine phosphosulfate reductase: BTK_08400.
Step 4: Sulfite <=> Hydrogen sulfide. Hydrogen sulfide + 3 NADP+ + 3 H2O <=> Sulfite + 3 NADPH + 3 H+ (R00858, EC 1.8.1.2). Catalysed by sulfite reductase (NADPH) flavoprotein alpha-component: BTK_24970.

[Assimilatory nitrate reduction, nitrate => ammonia (module M00531, partly present)]
Step 1: Nitrate <=> Nitrite. Nitrite + Acceptor + H2O <=> Nitrate + Reduced acceptor (R00798, EC 1.7.99.-). Catalysed by nitrate reductase / nitrite oxidoreductase, alpha subunit: narG (BTK_11745); nitrate reductase / nitrite oxidoreductase, beta subunit: narH (BTK_11750); nitrate reductase gamma subunit: BTK_11760.
Step 2: Nitrite <=> Ammonia. Ammonia + 2 H2O + 6 Oxidized ferredoxin <=> Nitrite + 6 Reduced ferredoxin + 6 H+ (R00790, EC 1.7.7.1). Catalysed by ferredoxin-nitrite reductase: BTK_08415. Alternatively: Ammonia + 3 NAD+ + 2 H2O <=> Nitrite + 3 NADH + 3 H+ (R00787, EC 1.7.1.4). Catalysed by nitrite reductase [NAD(P)H] small subunit: BTK_11820; nitrite reductase [NAD(P)H] large subunit: BTK_11830. Alternatively: Ammonia + 3 NADP+ + 2 H2O <=> Nitrite + 3 NADPH + 3 H+ (R00789, EC 1.7.1.4). Catalysed by nitrite reductase [NAD(P)H] small subunit: BTK_11820; nitrite reductase [NAD(P)H] large subunit: BTK_11830.

[Further reactions]
- Acetyl-CoA <=> Malonyl-CoA. ATP + Acetyl-CoA + HCO3- <=> ADP + Orthophosphate + Malonyl-CoA (R00742, EC 6.4.1.2). Catalysed by acetyl-CoA carboxylase, biotin carboxylase subunit: BTK_17130, BTK_22100; acetyl-CoA carboxylase carboxyl transferase subunit alpha: BTK_24140; acetyl-CoA carboxylase carboxyl transferase subunit beta: BTK_24145; acetyl-CoA carboxylase biotin carboxyl carrier protein: BTK_17125, BTK_22105.
- Propenoyl-CoA <=> Propanoyl-CoA. Propanoyl-CoA + NADP+ <=> Propenoyl-CoA + NADPH + H+ (R00919, EC 1.3.1.-). Catalysed by acrylyl-CoA reductase (NADPH): BTK_04570.
- (S)-Methylmalonyl-CoA <=> (R)-Methylmalonyl-CoA. (R)-Methylmalonyl-CoA <=> (S)-Methylmalonyl-CoA (R02765, EC 5.1.99.1). Catalysed by methylmalonyl-CoA/ethylmalonyl-CoA epimerase: BTK_10495.
- Crotonoyl-CoA <=> (S)-3-Hydroxybutanoyl-CoA. (S)-3-Hydroxybutanoyl-CoA <=> Crotonoyl-CoA + H2O (R03026, EC 4.2.1.17). Catalysed by enoyl-CoA hydratase: BTK_23740.
- (S)-3-Hydroxybutanoyl-CoA <=> Acetoacetyl-CoA. (S)-3-Hydroxybutanoyl-CoA + NAD+ <=> Acetoacetyl-CoA + NADH + H+ (R01975, EC 1.1.1.35). Catalysed by 3-hydroxyacyl-CoA dehydrogenase: BTK_26545.
- Acetoacetyl-CoA <=> Acetyl-CoA. 2 Acetyl-CoA <=> CoA + Acetoacetyl-CoA (R00238, EC 2.3.1.16, 2.3.1.9). Catalysed by acetyl-CoA C-acetyltransferase: BTK_19195, BTK_21215, BTK_28295, BTK_28345; acetyl-CoA acyltransferase: BTK_26540.
- Catechol <=> 2-Hydroxymuconate semialdehyde. Catechol + Oxygen <=> 2-Hydroxymuconate semialdehyde (R00816, EC 1.13.11.2). Catalysed by catechol 2,3-dioxygenase: BTK_18705, BTK_22990.
- 2-Hydroxymuconate <=> gamma-Oxalocrotonate (R03966, EC 5.3.2.6). Catalysed by 4-oxalocrotonate tautomerase: BTK_28540.
- Acetaldehyde <=> Acetyl-CoA. Acetaldehyde + CoA + NAD+ <=> Acetyl-CoA + NADH + H+ (R00228, EC 1.2.1.10). Catalysed by acetaldehyde dehydrogenase / alcohol dehydrogenase: BTK_23045.
- 4-Methylcatechol <=> 2-Hydroxy-5-methyl-cis,cis-muconic semialdehyde. 4-Methylcatechol + Oxygen <=> 2-Hydroxy-5-methyl-cis,cis-muconic semialdehyde (R05295, EC 1.13.11.2). Catalysed by catechol 2,3-dioxygenase: BTK_18705, BTK_22990.
- 2-Hydroxy-5-methyl-cis,cis-muconate <=> 2-Oxo-5-methyl-cis-muconate (R05389, EC 5.3.2.6). Catalysed by 4-oxalocrotonate tautomerase: BTK_28540.
- Acetoacetyl-CoA <=> (R)-3-Hydroxybutanoyl-CoA. (R)-3-Hydroxybutanoyl-CoA + NADP+ <=> Acetoacetyl-CoA + NADPH + H+ (R01977, EC 1.1.1.36). Catalysed by acetoacetyl-CoA reductase: BTK_07875.
- (R)-3-Hydroxybutanoyl-CoA <=> Crotonoyl-CoA. (R)-3-Hydroxybutanoyl-CoA <=> Crotonoyl-CoA + H2O (R03027, EC 4.2.1.55). Catalysed by 3-hydroxybutyryl-CoA dehydratase: BTK_07855.
- (2S)-Ethylmalonyl-CoA <=> (2R)-Ethylmalonyl-CoA (R09979, EC 5.1.99.1). Catalysed by methylmalonyl-CoA/ethylmalonyl-CoA epimerase: BTK_10495.
- Oxaloacetate + Acetyl-CoA <=> Citrate. Citrate + CoA <=> Acetyl-CoA + H2O + Oxaloacetate (R00351, EC 2.3.3.1, 2.3.3.5). Catalysed by citrate synthase: BTK_12770, BTK_24110.
- Isocitrate <=> Oxalosuccinate. Isocitrate + NADP+ <=> Oxalosuccinate + NADPH + H+ (R01899, EC 1.1.1.42). Catalysed by isocitrate dehydrogenase: BTK_24105.
- Oxalosuccinate <=> 2-Oxoglutarate. Oxalosuccinate <=> 2-Oxoglutarate + CO2 (R00268, EC 1.1.1.42). Catalysed by isocitrate dehydrogenase: BTK_24105.
- 2-Oxoglutarate <=> L-Glutamate. L-Glutamate + NADP+ + H2O <=> 2-Oxoglutarate + Ammonia + NADPH + H+ (R00248, EC 1.4.1.13). Catalysed by glutamate synthase (NADPH) large chain: BTK_03040.
- 5-Aminopentanoate <=> 5-Oxopentanoate. 5-Aminopentanoate + 2-Oxoglutarate <=> 5-Oxopentanoate + L-Glutamate (R02274, EC 2.6.1.48). Catalysed by 4-aminobutyrate aminotransferase / (S)-3-amino-2-methylpropionate transaminase / 5-aminovalerate transaminase: BTK_01985.
- 5-Oxopentanoate <=> Glutarate. 5-Oxopentanoate + NAD+ + H2O <=> Glutarate + NADH + H+ (R02401, EC 1.2.1.20). Catalysed by succinate-semialdehyde dehydrogenase / glutarate-semialdehyde dehydrogenase: BTK_01995.
- L-Lysine <=> D-Lysine (R00460, EC 5.1.1.10). Catalysed by amino-acid racemase: BTK_12215, BTK_24965.
- Glycine <=> L-Serine. 5,10-Methylenetetrahydrofolate + Glycine + H2O <=> Tetrahydrofolate + L-Serine (R00945, EC 2.1.2.1). Catalysed by glycine hydroxymethyltransferase: glyA (BTK_28140).
- D-Glycerate <=> 2-Phospho-D-glycerate. D-Glycerate + ATP <=> 2-Phospho-D-glycerate + ADP (R08572, EC 2.7.1.165). Catalysed by glycerate 2-kinase: BTK_00780.
- 2-Phospho-D-glycerate <=> Phosphoenolpyruvate. 2-Phospho-D-glycerate <=> Phosphoenolpyruvate + H2O (R00658, EC 4.2.1.11). Catalysed by enolase 1/2/3: eno (BTK_27085).
- (3S)-3-Hydroxyadipyl-CoA <=> 3-Oxoadipyl-CoA. (3S)-3-Hydroxyadipyl-CoA + NAD+ <=> 3-Oxoadipyl-CoA + NADH + H+ (R06941, EC 1.1.1.157). Catalysed by 3-hydroxybutyryl-CoA dehydrogenase: BTK_28290, BTK_28340, BTK_29499.
- 3-Oxoadipyl-CoA <=> Succinyl-CoA. Succinyl-CoA + Acetyl-CoA <=> CoA + 3-Oxoadipyl-CoA (R00829, EC 2.3.1.16). Catalysed by acetyl-CoA acyltransferase: BTK_26540.
- Acetate <=> Acetyl-CoA. ATP + Acetate + CoA <=> AMP + Diphosphate + Acetyl-CoA (R00235, EC 6.2.1.1). Catalysed by acetyl-CoA synthetase: BTK_17105, BTK_24380, BTK_24475.
- Formate + Tetrahydrofolate <=> 10-Formyltetrahydrofolate. Tetrahydrofolate + Formate + ATP <=> ADP + Orthophosphate + 10-Formyltetrahydrofolate (R00943, EC 6.3.4.3). Catalysed by formate--tetrahydrofolate ligase: BTK_11645.
- 10-Formyltetrahydrofolate <=> 5,10-Methenyltetrahydrofolate. 5,10-Methenyltetrahydrofolate + H2O <=> 10-Formyltetrahydrofolate + H+ (R01655, EC 3.5.4.9). Catalysed by methylenetetrahydrofolate dehydrogenase (NADP+) / methenyltetrahydrofolate cyclohydrolase: BTK_22085.
- 5,10-Methenyltetrahydrofolate <=> 5,10-Methylenetetrahydrofolate. 5,10-Methylenetetrahydrofolate + NADP+ <=> 5,10-Methenyltetrahydrofolate + NADPH (R01220, EC 1.5.1.5). Catalysed by methylenetetrahydrofolate dehydrogenase (NADP+) / methenyltetrahydrofolate cyclohydrolase: BTK_22085.
- 5,10-Methylenetetrahydrofolate <=> 5-Methyltetrahydrofolate. 5-Methyltetrahydrofolate + NAD+ <=> 5,10-Methylenetetrahydrofolate + NADH + H+ (R07168, EC 1.5.1.54). Catalysed by methionine synthase / methylenetetrahydrofolate reductase (NADH): BTK_22460.
- (2R)-3-Sulfolactate <=> 3-Sulfopyruvate. (2R)-3-Sulfolactate + NAD+ <=> 3-Sulfopyruvate + NADH + H+ (R07136, EC 1.1.1.37). Catalysed by malate dehydrogenase: BTK_24100.
- L-Aspartate <=> 4-Phospho-L-aspartate. ATP + L-Aspartate <=> ADP + 4-Phospho-L-aspartate (R00480, EC 2.7.2.4). Catalysed by aspartate kinase: BTK_10110, BTK_20085.
- 4-Phospho-L-aspartate <=> L-Aspartate 4-semialdehyde. L-Aspartate 4-semialdehyde + Orthophosphate + NADP+ <=> 4-Phospho-L-aspartate + NADPH + H+ (R02291, EC 1.2.1.11). Catalysed by aspartate-semialdehyde dehydrogenase: BTK_13135, BTK_20090.
- 2-Dehydro-3-deoxy-D-gluconate <=> 2-Dehydro-3-deoxy-6-phospho-D-gluconate. ATP + 2-Dehydro-3-deoxy-D-gluconate <=> ADP + 2-Dehydro-3-deoxy-6-phospho-D-gluconate (R01541, EC 2.7.1.45). Catalysed by 2-dehydro-3-deoxygluconokinase: BTK_25430.
- 3-Oxopropanoate <=> Acetyl-CoA. 3-Oxopropanoate + CoA + NAD+ <=> Acetyl-CoA + CO2 + NADH + H+ (R00705, EC 1.2.1.18, 1.2.1.27). Catalysed by malonate-semialdehyde dehydrogenase (acetylating) / methylmalonate-semialdehyde dehydrogenase: BTK_12795.
- 3-Oxopropanoate <=> Acetyl-CoA. 3-Oxopropanoate + CoA + NADP+ <=> Acetyl-CoA + CO2 + NADPH + H+ (R00706, EC 1.2.1.18). Catalysed by malonate-semialdehyde dehydrogenase (acetylating) / methylmalonate-semialdehyde dehydrogenase: BTK_12795.
- Glycerone <=> Glycerone phosphate. ATP + Glycerone <=> ADP + Glycerone phosphate (R01011, EC 2.7.1.29). Catalysed by triose/dihydroxyacetone kinase / FAD-AMP lyase (cyclizing): BTK_05660.
- D-Fructose 6-phosphate <=> D-Fructose 1,6-bisphosphate. ATP + D-Fructose 6-phosphate <=> ADP + D-Fructose 1,6-bisphosphate (R00756, EC 2.7.1.11). Catalysed by 6-phosphofructokinase 1: BTK_24135.
- Oxaloacetate <=> Phosphoenolpyruvate. ATP + Oxaloacetate <=> ADP + Phosphoenolpyruvate + CO2 (R00341, EC 4.1.1.49). Catalysed by phosphoenolpyruvate carboxykinase (ATP): BTK_25035.
- Nitrate <=> Nitrite. Nitrate + Hydroquinone <=> Nitrite + Quinone + H2O (R09497, EC 1.7.5.1). Catalysed by nitrate reductase / nitrite oxidoreductase, alpha subunit: narG; nitrate reductase / nitrite oxidoreductase, beta subunit: narH; nitrate reductase gamma subunit: BTK_11760.
- Thiosulfate <=> Tetrathionate. 2 Thiosulfate + Decylubiquinone <=> Tetrathionate + Decylubiquinol (R07177, EC 1.8.5.2). Catalysed by thiosulfate dehydrogenase (quinone) large subunit: BTK_00825, BTK_22930.
- Acetaldehyde <=> Acetate. Acetaldehyde + NAD+ + H2O <=> Acetate + NADH + H+ (R00710, EC 1.2.1.3). Catalysed by aldehyde dehydrogenase (NAD+): BTK_07720, BTK_15610, BTK_18820.
- Glycolate <=> Glyoxylate. Glycolate + Oxygen <=> Glyoxylate + Hydrogen peroxide (R00475, EC 1.1.3.15). Catalysed by glycolate dehydrogenase FAD-linked subunit: BTK_07780; glycolate dehydrogenase iron-sulfur subunit: BTK_07775.
- Glycolate <=> Glyoxylate. Glycolate + Acceptor <=> Glyoxylate + Reduced acceptor (R00476, EC 1.1.99.14). Catalysed by glycolate dehydrogenase FAD-linked subunit: BTK_07780; glycolate dehydrogenase iron-sulfur subunit: BTK_07775.
- Succinate <=> Succinyl-CoA. Succinyl-CoA + Acetate <=> Acetyl-CoA + Succinate (R10343, EC 2.8.3.18). Catalysed by succinyl-CoA:acetate CoA-transferase: BTK_10315.
- (S)-Malate <=> Glyoxylate. (S)-Malate + CoA <=> Acetyl-CoA + H2O + Glyoxylate (R00472, EC 2.3.3.9). Catalysed by malate synthase: BTK_06475.
- Pyruvate <=> Phosphoenolpyruvate. ATP + Pyruvate <=> ADP + Phosphoenolpyruvate (R00200, EC 2.7.1.40). Catalysed by pyruvate kinase: BTK_17635, BTK_24130.
- Phosphonoacetaldehyde <=> Acetaldehyde. Phosphonoacetaldehyde + H2O <=> Acetaldehyde + Orthophosphate (R00747, EC 3.11.1.1). Catalysed by phosphonoacetaldehyde hydrolase: BTK_07920.
- Pyruvate <=> Acetyl-CoA. Pyruvate + CoA + NAD+ <=> Acetyl-CoA + CO2 + NADH + H+ (R00209, EC 1.2.1.104). Catalysed by pyruvate dehydrogenase E1 component subunit alpha: BTK_20960; pyruvate dehydrogenase E1 component subunit beta: BTK_20955; dihydrolipoyl dehydrogenase: acoL (BTK_15945), BTK_20945, BTK_21985; pyruvate dehydrogenase E2 component (dihydrolipoyllysine-residue acetyltransferase): BTK_15940, BTK_20950.
- Pyruvate <=> Acetyl-CoA. Acetyl-CoA + Formate <=> CoA + Pyruvate (R00212, EC 2.3.1.54). Catalysed by formate C-acetyltransferase: BTK_02940.
